Cardiolipin Biosynthesis CL(18:2(9Z,12Z)/20:5(5Z,8Z,11Z,14Z,17Z)/18:0/18:4(6Z,9Z,12Z,15Z)) (SMP0218347)

Organism: Homo sapiens
Category: Metabolite Pathway / Metabolic

Description:
Cardiolipin (CL) is an important component of the inner mitochondrial membrane where it constitutes about 20% of the total lipid composition. It is essential for the optimal function of numerous enzymes that are involved in mitochondrial energy metabolism (Wikipedia). Cardiolipin biosynthesis occurs mainly in the mitochondria, but there also exists an alternative synthesis route for CDP-diacylglycerol that takes place in the endoplasmic reticulum. This second route may supplement this pathway. All membrane-localized enzymes are coloured dark green in the image. First, dihydroxyacetone phosphate (or glycerone phosphate) from glycolysis is used by the cytosolic enzyme glycerol-3-phosphate dehydrogenase [NAD(+)] to synthesize sn-glycerol 3-phosphate. Second, the mitochondrial outer membrane enzyme glycerol-3-phosphate acyltransferase esterifies an acyl-group to the sn-1 position of sn-glycerol 3-phosphate to form 1-acyl-sn-glycerol 3-phosphate (lysophosphatidic acid or LPA). Third, the enzyme 1-acyl-sn-glycerol-3-phosphate acyltransferase converts LPA into phosphatidic acid (PA or 1,2-diacyl-sn-glycerol 3-phosphate) by esterifying an acyl-group to the sn-2 position of the glycerol backbone. PA is then transferred to the inner mitochondrial membrane to continue cardiolipin synthesis. Fourth, magnesium-dependent phosphatidate cytidylyltransferase catalyzes the conversion of PA into CDP-diacylglycerol. Fifth, CDP-diacylglycerol--glycerol-3-phosphate 3-phosphatidyltransferase synthesizes phosphatidylglycerophosphate (PGP). Sixth, phosphatidylglycerophosphatase and protein-tyrosine phosphatase dephosphorylates PGP to form phosphatidylglycerol (PG). Last, cardiolipin synthase catalyzes the synthesis of cardiolipin by transferring a phosphatidyl group from a second CDP-diacylglycerol to PG. It requires a divalent metal cation cofactor.

References:
PMID 16678169, PMID 21173190, PMID 22409430, PMID 18238778, PMID 16460752, PMID 24549054, PMID 7772607, PMID 14702039, PMID 17974005